Metabolic pathways - Klebsiella pneumoniae 30684/NJST258_2 (part 9 of 11)
KEGG pathway kps01100
Organism: Klebsiella pneumoniae 30684/NJST258_2 (Prokaryotes > Bacteria > Enterobacteria > Klebsiella)
Genes are placed on KEGG's reference pathway by orthology. The organism may not use every step.

## Further reactions
  3D-3,5/4-Trihydroxycyclohexane-1,2-dione <=> 5-Deoxy-D-glucuronate. 3D-3,5/4-Trihydroxycyclohexane-1,2-dione + H2O <=> 5-Deoxy-D-glucuronate (R08603, EC 3.7.1.22). Catalysed by 3D-(3,5/4)-trihydroxycyclohexane-1,2-dione acylhydrolase (decyclizing): KPNJ2_04881.
  5-Deoxy-D-glucuronate <=> 2-Deoxy-5-keto-D-gluconic acid (R08503, EC 5.3.1.30). Catalysed by 5-deoxy-glucuronate isomerase: KPNJ2_04891.
  Menaquinone <=> Menaquinol. Menaquinone + H+ + NADH <=> Menaquinol + NAD+ (R02964, EC 1.6.5.2). Catalysed by NAD(P)H dehydrogenase (quinone): KPNJ2_04805; NAD(P)H dehydrogenase (quinone): KPNJ2_03488; NAD(P)H dehydrogenase (quinone): KPNJ2_04971.
  4-Hydroxybenzoate <=> 4-Hydroxybenzaldehyde. 4-Hydroxybenzaldehyde + NAD+ + H2O <=> 4-Hydroxybenzoate + NADH + H+ (R01293, EC 1.2.1.28). Catalysed by benzaldehyde dehydrogenase (NAD): KPNJ2_02514.
  4-Hydroxybenzoate <=> 3,4-Dihydroxybenzoate. 4-Hydroxybenzoate + Oxygen + NADPH + H+ <=> 3,4-Dihydroxybenzoate + NADP+ + H2O (R01298, EC 1.14.13.2). Catalysed by p-hydroxybenzoate 3-monooxygenase: KPNJ2_04737.
  2-Polyprenyl-6-methoxyphenol <=> 2-Polyprenyl-6-methoxy-1,4-benzoquinone. 2-Polyprenyl-6-methoxyphenol + Oxygen <=> 2-Polyprenyl-6-methoxy-1,4-benzoquinone + H2O (R08773, EC 1.14.13.-). Catalysed by 2-octaprenyl-6-methoxyphenol hydroxylase: KPNJ2_00927.
  2-Polyprenyl-6-methoxy-1,4-benzoquinone <=> 2-Polyprenyl-3-methyl-6-methoxy-1,4-benzoquinone. 2-Polyprenyl-6-methoxy-1,4-benzoquinone + S-Adenosyl-L-methionine <=> 2-Polyprenyl-3-methyl-6-methoxy-1,4-benzoquinone + S-Adenosyl-L-homocysteine (R08774). Catalysed by demethylmenaquinone methyltransferase / 2-methoxy-6-polyprenyl-1,4-benzoquinol methylase: KPNJ2_05222.
  2-Polyprenyl-3-methyl-6-methoxy-1,4-benzoquinone <=> 2-Polyprenyl-3-methyl-5-hydroxy-6-methoxy-1,4-benzoquinone. 2-Polyprenyl-3-methyl-6-methoxy-1,4-benzoquinone + Reduced acceptor + Oxygen <=> 2-Polyprenyl-3-methyl-5-hydroxy-6-methoxy-1,4-benzoquinone + Acceptor + H2O (R08775, EC 1.14.13.-). Catalysed by 3-demethoxyubiquinol 3-hydroxylase: KPNJ2_03876.
  Links Ubiquinol and Ubiquinone. 2 Ubiquinol + Oxygen + 4 H+ <=> 2 Ubiquinone + 2 H2O + 4 H+ (R11325, EC 7.1.1.7). Catalysed by cytochrome bd ubiquinol oxidase subunit I: KPNJ2_02499, KPNJ2_03367, KPNJ2_03828; cytochrome bd ubiquinol oxidase subunit II: KPNJ2_02498, KPNJ2_03366, KPNJ2_03827.
  Links Ubiquinol and Ubiquinone. 2 Ubiquinol + Oxygen + 8 H+ <=> 2 Ubiquinone + 2 H2O + 8 H+ (R11335, EC 7.1.1.3). Catalysed by cytochrome o ubiquinol oxidase subunit II: KPNJ2_04251; cytochrome o ubiquinol oxidase subunit I: KPNJ2_04252.
  L-Homocysteine <=> L-Methionine. S-Methyl-L-methionine + L-Homocysteine <=> 2 L-Methionine (R11063, EC 2.1.1.10). Catalysed by homocysteine S-methyltransferase: KPNJ2_04343.
  meso-2,6-Diaminoheptanedioate <=> UDP-N-acetylmuramoyl-L-alanyl-gamma-D-glutamyl-meso-2,6-diaminopimelate. ATP + UDP-N-acetylmuramoyl-L-alanyl-D-glutamate + meso-2,6-Diaminoheptanedioate <=> ADP + Orthophosphate + UDP-N-acetylmuramoyl-L-alanyl-gamma-D-glutamyl-meso-2,6-diaminopimelate (R02788, EC 6.3.2.13). Catalysed by UDP-N-acetylmuramoyl-L-alanyl-D-glutamate--2,6-diaminopimelate ligase: KPNJ2_04599.
  UDP-N-acetylmuramoyl-L-alanyl-gamma-D-glutamyl-meso-2,6-diaminopimelate <=> UDP-N-acetylmuramoyl-L-alanyl-D-glutamyl-6-carboxy-L-lysyl-D-alanyl-D-alanine. ATP + UDP-N-acetylmuramoyl-L-alanyl-gamma-D-glutamyl-meso-2,6-diaminopimelate + D-Alanyl-D-alanine <=> ADP + Orthophosphate + UDP-N-acetylmuramoyl-L-alanyl-D-glutamyl-6-carboxy-L-lysyl-D-alanyl-D-alanine (R04617, EC 6.3.2.10). Catalysed by UDP-N-acetylmuramoyl-tripeptide--D-alanyl-D-alanine ligase: KPNJ2_04598.
  UDP-N-acetylmuramoyl-L-alanyl-D-glutamyl-6-carboxy-L-lysyl-D-alanyl-D-alanine <=> Undecaprenyl-diphospho-N-acetylmuramoyl-L-alanyl-D-glutamyl-meso-2,6-diaminopimeloyl-D-alanyl-D-alanine. UDP-N-acetylmuramoyl-L-alanyl-D-glutamyl-6-carboxy-L-lysyl-D-alanyl-D-alanine + di-trans,poly-cis-Undecaprenyl phosphate <=> UMP + Undecaprenyl-diphospho-N-acetylmuramoyl-L-alanyl-D-glutamyl-meso-2,6-diaminopimeloyl-D-alanyl-D-alanine (R05630, EC 2.7.8.13). Catalysed by phospho-N-acetylmuramoyl-pentapeptide-transferase: KPNJ2_04597.
  Undecaprenyl-diphospho-N-acetylmuramoyl-L-alanyl-D-glutamyl-meso-2,6-diaminopimeloyl-D-alanyl-D-alanine <=> Undecaprenyl-diphospho-N-acetylmuramoyl-(N-acetylglucosamine)-L-alanyl-D-glutamyl-meso-2,6-diaminopimeloyl-D-alanyl-D-alanine. Undecaprenyl-diphospho-N-acetylmuramoyl-L-alanyl-D-glutamyl-meso-2,6-diaminopimeloyl-D-alanyl-D-alanine + UDP-N-acetyl-alpha-D-glucosamine <=> Undecaprenyl-diphospho-N-acetylmuramoyl-(N-acetylglucosamine)-L-alanyl-D-glutamyl-meso-2,6-diaminopimeloyl-D-alanyl-D-alanine + UDP (R05032, EC 2.4.1.227). Catalysed by UDP-N-acetylglucosamine--N-acetylmuramyl-(pentapeptide) pyrophosphoryl-undecaprenol N-acetylglucosamine transferase: KPNJ2_04594.
  UDP-glucose <=> D-Glucose 1-phosphate. UDP-glucose + H2O <=> UMP + D-Glucose 1-phosphate (R00287, EC 3.6.1.9). Catalysed by nucleoside triphosphate diphosphatase: KPNJ2_01144.
  Sucrose <=> D-Glucose + D-Fructose. Sucrose + H2O <=> D-Fructose + D-Glucose (R00801, EC 3.2.1.20, 3.2.1.26). Catalysed by alpha-glucosidase: KPNJ2_03713, KPNJ2_04306; beta-fructofuranosidase: KPNJ2_01014, KPNJ2_04119.
  alpha,alpha-Trehalose <=> D-Glucose. alpha,alpha-Trehalose + H2O <=> 2 D-Glucose (R00010, EC 3.2.1.28). Catalysed by alpha,alpha-trehalase: KPNJ2_00258, KPNJ2_02087.
  UDP-glucose <=> alpha,alpha'-Trehalose 6-phosphate. UDP-glucose + alpha-D-Glucose 6-phosphate <=> UDP + alpha,alpha'-Trehalose 6-phosphate (R02737, EC 2.4.1.15). Catalysed by trehalose 6-phosphate synthase: KPNJ2_01990.
  alpha,alpha'-Trehalose 6-phosphate <=> D-Glucose. H2O + alpha,alpha'-Trehalose 6-phosphate <=> D-Glucose + D-Glucose 6-phosphate (R00837, EC 3.2.1.122, 3.2.1.93). Catalysed by trehalose-6-phosphate hydrolase: KPNJ2_04919; maltose-6'-phosphate glucosidase: KPNJ2_00021, KPNJ2_02774.
  alpha,alpha'-Trehalose 6-phosphate <=> alpha,alpha-Trehalose. alpha,alpha'-Trehalose 6-phosphate + H2O <=> alpha,alpha-Trehalose + Orthophosphate (R02778, EC 3.1.3.12). Catalysed by trehalose 6-phosphate phosphatase: KPNJ2_01989.
  UDP-glucose <=> Cellulose. UDP-glucose + Cellulose <=> UDP + Cellulose (R02889, EC 2.4.1.12). Catalysed by cellulose synthase (UDP-forming): KPNJ2_00232, KPNJ2_00242.
  Cellobiose <=> D-Glucose. Cellobiose + H2O <=> 2 D-Glucose (R00306, EC 3.2.1.21). Catalysed by beta-glucosidase: KPNJ2_01757.
  Cellodextrin <=> Cellobiose. Cellodextrin + (n-2) H2O <=> (n-2) D-Glucose + Cellobiose (R02887, EC 3.2.1.21). Catalysed by beta-glucosidase: KPNJ2_01757.
  beta-D-Glucoside <=> D-Glucose. beta-D-Glucoside + H2O <=> D-Glucose + ROH (R03527, EC 3.2.1.21). Catalysed by beta-glucosidase: KPNJ2_01757.
  D-Glucarate <=> 5-Dehydro-4-deoxy-D-glucarate. D-Glucarate <=> 5-Dehydro-4-deoxy-D-glucarate + H2O (R02752, EC 4.2.1.40). Catalysed by glucarate dehydratase: KPNJ2_01139.
  5-Dehydro-4-deoxy-D-glucarate <=> 2-Hydroxy-3-oxopropanoate. 5-Dehydro-4-deoxy-D-glucarate <=> Pyruvate + 2-Hydroxy-3-oxopropanoate (R02754, EC 4.1.2.20). Catalysed by 2-dehydro-3-deoxyglucarate aldolase: KPNJ2_00653.
  D-Glucarate <=> 2-Dehydro-3-deoxy-D-glucarate. D-Glucarate <=> 2-Dehydro-3-deoxy-D-glucarate + H2O (R08056, EC 4.2.1.40). Catalysed by glucarate dehydratase: KPNJ2_01139.
  L-Gulonate <=> D-Fructuronate. L-Gulonate + NAD+ <=> D-Fructuronate + NADH + H+ (R10848, EC 1.1.1.380). Catalysed by L-gulonate 5-dehydrogenase: KPNJ2_00568.
  3-Dehydro-L-gulonate <=> 3-Dehydro-L-gulonate 6-phosphate. 3-Dehydro-L-gulonate + ATP <=> 3-Dehydro-L-gulonate 6-phosphate + ADP (R07127, EC 2.7.1.53). Catalysed by L-xylulokinase: KPNJ2_04408.
  L-Xylulose <=> L-Xylulose 5-phosphate. ATP + L-Xylulose <=> ADP + L-Xylulose 5-phosphate (R01901, EC 2.7.1.53). Catalysed by L-xylulokinase: KPNJ2_04408.
  L-Xylulose <=> L-Xylulose 1-phosphate. ATP + L-Xylulose <=> ADP + L-Xylulose 1-phosphate (R01902, EC 2.7.1.5). Catalysed by rhamnulokinase: KPNJ2_05340.
  L-Xylulose 1-phosphate <=> Glycolaldehyde. L-Xylulose 1-phosphate <=> Glycerone phosphate + Glycolaldehyde (R01785, EC 4.1.2.19). Catalysed by rhamnulose-1-phosphate aldolase: KPNJ2_05342.
  L-Arabinose <=> L-Ribulose (R01761, EC 5.3.1.4). Catalysed by L-arabinose isomerase: KPNJ2_04632.
  O-Succinyl-L-homoserine <=> 2-Oxobutanoate. O-Succinyl-L-homoserine + H2O <=> 2-Oxobutanoate + Succinate + Ammonia (R00999, EC 2.5.1.48). Catalysed by cystathionine gamma-synthase: KPNJ2_05318.
  O-Succinyl-L-homoserine <=> L-Homocysteine. O-Succinyl-L-homoserine + Hydrogen sulfide <=> L-Homocysteine + Succinate (R01288, EC 2.5.1.48). Catalysed by cystathionine gamma-synthase: KPNJ2_05318.
  Toluate <=> cis-1,2-Dihydroxy-4-methylcyclohexa-3,5-diene-1-carboxylate. Toluate + Oxygen + NADPH + H+ <=> cis-1,2-Dihydroxy-4-methylcyclohexa-3,5-diene-1-carboxylate + NADP+ (R05291, EC 1.14.12.-). Catalysed by benzoate/toluate 1,2-dioxygenase subunit alpha: KPNJ2_02560; benzoate/toluate 1,2-dioxygenase subunit beta: KPNJ2_02561; benzoate/toluate 1,2-dioxygenase reductase component: KPNJ2_02562.
  cis-1,2-Dihydroxy-4-methylcyclohexa-3,5-diene-1-carboxylate <=> 4-Methylcatechol. cis-1,2-Dihydroxy-4-methylcyclohexa-3,5-diene-1-carboxylate + NADP+ <=> 4-Methylcatechol + CO2 + NADPH + H+ (R05293, EC 1.3.1.67). Catalysed by dihydroxycyclohexadiene carboxylate dehydrogenase: KPNJ2_02563.
  Indolepyruvate <=> Indole-3-acetaldehyde. Indolepyruvate <=> Indole-3-acetaldehyde + CO2 (R01974, EC 4.1.1.74). Catalysed by indolepyruvate decarboxylase: KPNJ2_01565.
  Phenylacetyl-CoA <=> Phenylacetic acid. Phenylacetyl-CoA + H2O <=> Phenylacetic acid + CoA (R09840, EC 3.1.2.-). Catalysed by acyl-CoA thioesterase: KPNJ2_03020.
  3-Oxoadipyl-CoA <=> 3-Oxoadipate. Succinyl-CoA + 3-Oxoadipate <=> Succinate + 3-Oxoadipyl-CoA (R02990, EC 2.8.3.6). Catalysed by 3-oxoadipate CoA-transferase, alpha subunit: KPNJ2_02945; 3-oxoadipate CoA-transferase, beta subunit: KPNJ2_02944.
  3,4-Dihydroxyphenylacetaldehyde <=> 3,4-Dihydroxyphenylacetate. 3,4-Dihydroxyphenylacetaldehyde + NAD+ + H2O <=> 3,4-Dihydroxyphenylacetate + NADH + H+ (R03300, EC 1.2.1.39). Catalysed by phenylacetaldehyde dehydrogenase: KPNJ2_03034, KPNJ2_04086.
  3-Hydroxyanthranilate <=> Cinnavalininate. 2 3-Hydroxyanthranilate + 4 Oxygen <=> Cinnavalininate + 2 Superoxide + 2 Hydrogen peroxide + 2 H+ (R02670, EC 1.11.1.21, 1.11.1.6). Catalysed by catalase: KPNJ2_03263; catalase-peroxidase: KPNJ2_02617.
  Nicotinate D-ribonucleotide <=> Nicotinate. Nicotinate D-ribonucleotide + Diphosphate + ADP + Orthophosphate <=> Nicotinate + 5-Phospho-alpha-D-ribose 1-diphosphate + ATP + H2O + H+ (R01724, EC 6.3.4.21). Catalysed by nicotinate phosphoribosyltransferase: KPNJ2_03547.
  Nicotinate <=> Nicotinamide. Nicotinamide + H2O <=> Nicotinate + Ammonia (R01268, EC 3.5.1.19). Catalysed by nicotinamidase/pyrazinamidase: KPNJ2_03302.
  Nicotinate D-ribonucleotide <=> Deamino-NAD+. Deamino-NAD+ + H2O <=> AMP + Nicotinate D-ribonucleotide (R03004, EC 3.6.1.22, 3.6.1.9). Catalysed by NAD+ diphosphatase: KPNJ2_00437; nucleoside triphosphate diphosphatase: KPNJ2_01144.
  Nicotinate D-ribonucleotide <=> Nicotinate D-ribonucleoside. Nicotinate D-ribonucleotide + H2O <=> Nicotinate D-ribonucleoside + Orthophosphate (R03346, EC 3.1.3.5). Catalysed by 5'-nucleotidase: KPNJ2_03874; 5'/3'-nucleotidase: KPNJ2_01164; 5'-nucleotidase / UDP-sugar diphosphatase: KPNJ2_04179.
  Nicotinate D-ribonucleoside <=> Nicotinate. Nicotinate D-ribonucleoside + Orthophosphate <=> Nicotinate + alpha-D-Ribose 1-phosphate + H+ (R02295, EC 2.4.2.1). Catalysed by purine-nucleoside phosphorylase: KPNJ2_04714.
  NAD+ <=> NADP+. ATP + NAD+ <=> ADP + NADP+ (R00104, EC 2.7.1.23). Catalysed by NAD+ kinase: KPNJ2_01366.
  NAD+ <=> NADP+. NADPH + NAD+ <=> NADP+ + NADH (R00112, EC 1.6.1.1). Catalysed by NAD(P) transhydrogenase: KPNJ2_05299.
  NAD+ <=> Nicotinamide. NAD+ + Histone N6-acetyl-L-lysine + H2O <=> Nicotinamide + Histone-L-lysine + O-Acetyl-ADP-ribose + H+ (R10633, EC 2.3.1.286). Catalysed by NAD-dependent protein deacetylase/lipoamidase: KPNJ2_03398.
  NAD+ <=> Nicotinamide. NAD+ + Protein N6-acetyl-L-lysine + H2O <=> Nicotinamide + Protein lysine + O-Acetyl-ADP-ribose + H+ (R10634, EC 2.3.1.286). Catalysed by NAD-dependent protein deacetylase/lipoamidase: KPNJ2_03398.
  NAD+ <=> NADP+. NADPH + NAD+ + H+ <=> NADP+ + NADH + H+ (R13176, EC 7.1.1.1). Catalysed by proton-translocating NAD(P)+ transhydrogenase subunit alpha: KPNJ2_02960; proton-translocating NAD(P)+ transhydrogenase subunit beta: KPNJ2_02959.
  dGDP <=> dGTP. dGTP + Pyruvate <=> dGDP + Phosphoenolpyruvate (R01858, EC 2.7.1.40). Catalysed by pyruvate kinase: KPNJ2_02013, KPNJ2_02287.
  dGDP <=> dGMP. ATP + dGMP <=> ADP + dGDP (R02090, EC 2.7.4.8). Catalysed by guanylate kinase: KPNJ2_00119.
  dCDP <=> dCMP. ATP + dCMP <=> ADP + dCDP (R01665, EC 2.7.4.25). Catalysed by CMP/dCMP kinase: KPNJ2_03574.
  L-Galactonate <=> D-Tagaturonate. L-Galactonate + NAD+ <=> D-Tagaturonate + NADH + H+ (R12146, EC 1.1.1.414). Catalysed by L-galactonate 5-dehydrogenase: KPNJ2_04755.
  L-Alanine <=> D-Alanine (R00401, EC 5.1.1.1). Catalysed by alanine racemase: KPNJ2_02082, KPNJ2_05149.
  (1R,6S)-1,6-Dihydroxycyclohexa-2,4-diene-1-carboxylate <=> Benzoate. Benzoate + NADPH + H+ + Oxygen <=> (1R,6S)-1,6-Dihydroxycyclohexa-2,4-diene-1-carboxylate + NADP+ (R05622, EC 1.14.12.10). Catalysed by benzoate/toluate 1,2-dioxygenase subunit alpha: KPNJ2_02560; benzoate/toluate 1,2-dioxygenase subunit beta: KPNJ2_02561; benzoate/toluate 1,2-dioxygenase reductase component: KPNJ2_02562.
  Formate <=> CO2. Formate + NAD+ <=> H+ + CO2 + NADH (R00519, EC 1.17.1.9). Catalysed by formate dehydrogenase major subunit: KPNJ2_05366, KPNJ2_05367; formate dehydrogenase iron-sulfur subunit: KPNJ2_05368; formate dehydrogenase subunit gamma: KPNJ2_05369.
  4-Guanidinobutanoate <=> 4-Aminobutanoate. 4-Guanidinobutanoate + H2O <=> 4-Aminobutanoate + Urea (R01990, EC 3.5.3.7). Catalysed by guanidinobutyrase: KPNJ2_01301.
  Indole <=> L-Tryptophan. L-Serine + Indole <=> L-Tryptophan + H2O (R00674, EC 4.2.1.20). Catalysed by tryptophan synthase alpha chain: KPNJ2_03239; tryptophan synthase beta chain: KPNJ2_03238.
  3-Dehydroshikimate <=> Shikimate. Shikimate + PQQ <=> 3-Dehydroshikimate + PQQH2 (R02415, EC 1.1.5.8). Catalysed by quinate dehydrogenase (quinone): KPNJ2_02476.
  Pyridoxal phosphate <=> Pyridoxamine phosphate. Pyridoxamine phosphate + H2O + Oxygen <=> Pyridoxal phosphate + Ammonia + Hydrogen peroxide (R00277, EC 1.4.3.5). Catalysed by pyridoxamine 5'-phosphate oxidase: KPNJ2_02450.
  Pyridoxamine phosphate <=> Pyridoxamine. ATP + Pyridoxamine <=> ADP + Pyridoxamine phosphate (R02493, EC 2.7.1.35). Catalysed by pyridoxine kinase: KPNJ2_01542, KPNJ2_02452.
  D-Glucono-1,5-lactone <=> D-Glucose. D-Glucose + Ubiquinone <=> D-Glucono-1,5-lactone + Ubiquinol (R06620, EC 1.1.5.2). Catalysed by quinoprotein glucose dehydrogenase: KPNJ2_04546.
  D-Gluconic acid <=> 6-Phospho-D-gluconate. ATP + D-Gluconic acid <=> ADP + 6-Phospho-D-gluconate (R01737, EC 2.7.1.12). Catalysed by gluconokinase: KPNJ2_00329.
  2-Dehydro-3-deoxy-D-gluconate <=> (4S)-4,6-Dihydroxy-2,5-dioxohexanoate. 2-Dehydro-3-deoxy-D-gluconate + NAD+ <=> (4S)-4,6-Dihydroxy-2,5-dioxohexanoate + NADH + H+ (R01542, EC 1.1.1.127). Catalysed by 2-dehydro-3-deoxy-D-gluconate 5-dehydrogenase: KPNJ2_01009, KPNJ2_03259.
  O-Phospho-L-serine <=> L-Cysteine. O-Phospho-L-serine + Hydrogen sulfide <=> L-Cysteine + Orthophosphate (R07274, EC 2.5.1.47). Catalysed by cysteine synthase: KPNJ2_01548, KPNJ2_04234.
  Thiamine <=> 5-(2-Hydroxyethyl)-4-methylthiazole + 4-Amino-5-hydroxymethyl-2-methylpyrimidine. Thiamine + H2O <=> 4-Amino-5-hydroxymethyl-2-methylpyrimidine + 5-(2-Hydroxyethyl)-4-methylthiazole + H+ (R02133, EC 3.5.99.2). Catalysed by thiaminase (transcriptional activator TenA): KPNJ2_02640, KPNJ2_02725.
  Thiamine <=> Thiamin monophosphate. ATP + Thiamine <=> ADP + Thiamin monophosphate (R02134, EC 2.7.1.89). Catalysed by thiamine kinase: KPNJ2_03414.
  4-Amino-5-aminomethyl-2-methylpyrimidine <=> 4-Amino-5-hydroxymethyl-2-methylpyrimidine. 4-Amino-5-aminomethyl-2-methylpyrimidine + H2O <=> 4-Amino-5-hydroxymethyl-2-methylpyrimidine + Ammonia (R09993, EC 3.5.99.2). Catalysed by thiaminase (transcriptional activator TenA): KPNJ2_02640, KPNJ2_02725.
  Thymine <=> Thymidine. Thymidine + Orthophosphate <=> Thymine + 2-Deoxy-D-ribose 1-phosphate (R01570, EC 2.4.2.2, 2.4.2.4). Catalysed by thymidine phosphorylase: KPNJ2_04716; purine/pyrimidine-nucleoside phosphorylase: KPNJ2_04316.
  Thymidine <=> dTMP. ATP + Thymidine <=> ADP + dTMP (R01567, EC 2.7.1.21). Catalysed by thymidine kinase: KPNJ2_02207.
  dTTP <=> dTMP. dTTP + H2O <=> dTMP + Diphosphate (R11323, EC 3.6.1.9, 3.6.1.-). Catalysed by nucleoside triphosphate diphosphatase: KPNJ2_01144; nucleoside triphosphate pyrophosphatase: KPNJ2_00542.
  dTMP <=> Thymine. dTMP + H2O <=> Thymine + 2-Deoxy-D-ribose 1-phosphate (R12956, EC 3.2.2.10). Catalysed by pyrimidine/purine-5'-nucleotide nucleosidase: KPNJ2_01130.
  Thymidine <=> dTMP. dTMP + H2O <=> Thymidine + Orthophosphate (R01569, EC 3.1.3.5, 3.1.3.89, 3.1.3.-). Catalysed by 5'-nucleotidase: KPNJ2_03874; 5'/3'-nucleotidase: KPNJ2_01164; 5'-deoxynucleotidase: KPNJ2_01629; pyrimidine 5'-nucleotidase: KPNJ2_04724; 5'-nucleotidase / UDP-sugar diphosphatase: KPNJ2_04179.
  7,8-Diaminononanoate <=> 8-Amino-7-(carboxyamino)nonanoate. 7,8-Diaminononanoate + CO2 <=> 8-Amino-7-(carboxyamino)nonanoate (R12933, EC 6.3.3.3). Catalysed by dethiobiotin synthetase: KPNJ2_03772.
  3-Hydroxypimeloyl-CoA <=> 3-Oxopimeloyl-CoA. 3-Hydroxypimeloyl-CoA + NAD+ <=> 3-Oxopimeloyl-CoA + NADH + H+ (R05305, EC 1.1.1.35). Catalysed by 3-hydroxyacyl-CoA dehydrogenase / enoyl-CoA hydratase / 3-hydroxybutyryl-CoA epimerase: KPNJ2_01584; 3-hydroxyacyl-CoA dehydrogenase / enoyl-CoA hydratase / 3-hydroxybutyryl-CoA epimerase / enoyl-CoA isomerase: KPNJ2_05210.
  3-Oxopimeloyl-CoA <=> Glutaryl-CoA. 3-Oxopimeloyl-CoA + CoA <=> Glutaryl-CoA + Acetyl-CoA (R05586, EC 2.3.1.16). Catalysed by acetyl-CoA acyltransferase: KPNJ2_01583, KPNJ2_05211.
  Biotin <=> Biotinyl-5'-AMP. ATP + Biotin <=> Diphosphate + Biotinyl-5'-AMP (R01074, EC 6.3.4.15). Catalysed by BirA family transcriptional regulator, biotin operon repressor / biotin---[acetyl-CoA-carboxylase] ligase: KPNJ2_00451.
  Biotinyl-5'-AMP <=> Holo-[carboxylase]. Biotinyl-5'-AMP + Apo-[carboxylase] <=> AMP + Holo-[carboxylase] (R05145, EC 6.3.4.15). Catalysed by BirA family transcriptional regulator, biotin operon repressor / biotin---[acetyl-CoA-carboxylase] ligase: KPNJ2_00451.
  (S)-Allantoin <=> (R)(-)-Allantoin (R03925, EC 5.1.99.3). Catalysed by allantoin racemase: KPNJ2_02650.
  Allantoate <=> (S)-Ureidoglycine. Allantoate + H2O <=> (S)-Ureidoglycine + Ammonia + CO2 (R02423, EC 3.5.3.9). Catalysed by allantoate deiminase: KPNJ2_02686.
  Urea <=> HCO3-. Urea + 2 H2O <=> HCO3- + 2 Ammonia (R13420, EC 3.5.1.5). Catalysed by urease subunit alpha: KPNJ2_00738; urease subunit beta: KPNJ2_00739; urease subunit gamma: KPNJ2_00740.
  HCO3- <=> CO2. HCO3- + H+ <=> CO2 + H2O (R10092, EC 4.2.1.1). Catalysed by carbonic anhydrase: KPNJ2_02411, KPNJ2_04543, KPNJ2_04870.
  (S)-Ureidoglycine <=> Glycine. (S)-Ureidoglycine + Glyoxylate <=> Glycine + Oxalureate (R10908, EC 2.6.1.112). Catalysed by (S)-ureidoglycine---glyoxylate transaminase: KPNJ2_02685.
  Starch <=> Dextrin. Starch <=> Dextrin + Maltose (R02112, EC 3.2.1.1). Catalysed by alpha-amylase: KPNJ2_00185, KPNJ2_01959; maltose alpha-D-glucosyltransferase / alpha-amylase: KPNJ2_02598.
  Maltodextrin <=> Maltose. Maltodextrin + H2O <=> Maltose (R11262, EC 3.2.1.1). Catalysed by alpha-amylase: KPNJ2_00185, KPNJ2_01959; maltose alpha-D-glucosyltransferase / alpha-amylase: KPNJ2_02598.
  Maltose <=> D-Glucose. Maltose + H2O <=> 2 D-Glucose (R00028, EC 3.2.1.20). Catalysed by alpha-glucosidase: KPNJ2_03713, KPNJ2_04306.
  Maltose <=> alpha,alpha-Trehalose (R01557, EC 5.4.99.16). Catalysed by maltose alpha-D-glucosyltransferase / alpha-amylase: KPNJ2_02598.
  Maltose <=> D-Glucose. Amylose + n D-Glucose <=> n Maltose (R05196, EC 2.4.1.25). Catalysed by 4-alpha-glucanotransferase: KPNJ2_00348.
  Tetrahydrobiopterin <=> 7,8-Dihydrobiopterin. Tetrahydrobiopterin + NADP+ <=> 7,8-Dihydrobiopterin + NADPH + H+ (R11765, EC 1.5.1.3). Catalysed by dihydrofolate reductase: KPNJ2_04648.
  O-Acetyl-L-serine <=> S-Sulfo-L-cysteine. O-Acetyl-L-serine + Thiosulfate <=> S-Sulfo-L-cysteine + Acetate (R03132, EC 2.5.1.144). Catalysed by S-sulfo-L-cysteine synthase (O-acetyl-L-serine-dependent): KPNJ2_01539.
  Naringenin <=> Naringenin 7-O-beta-D-glucoside. Naringenin 7-O-beta-D-glucoside + H2O <=> Naringenin + beta-D-Glucose (R13081, EC 3.2.1.21). Catalysed by beta-glucosidase: KPNJ2_01757.
  Tyramine <=> 4-Hydroxyphenylacetaldehyde. Tyramine + H2O + Oxygen <=> 4-Hydroxyphenylacetaldehyde + Ammonia + Hydrogen peroxide (R02382, EC 1.4.3.21). Catalysed by primary-amine oxidase: KPNJ2_03031.
  L-2,4-Diaminobutanoate <=> 1,3-Diaminopropane. L-2,4-Diaminobutanoate <=> 1,3-Diaminopropane + CO2 (R07650, EC 4.1.1.86). Catalysed by L-2,4-diaminobutyrate decarboxylase: KPNJ2_02635.
  1,3-Diaminopropane <=> 3-Aminopropanal. 1,3-Diaminopropane + Oxygen + H2O <=> 3-Aminopropanal + Ammonia + Hydrogen peroxide (R03139, EC 1.4.3.21). Catalysed by primary-amine oxidase: KPNJ2_03031.
  (S)-4-Hydroxymandelonitrile <=> Dhurrin. Dhurrin + H2O <=> (S)-4-Hydroxymandelonitrile + beta-D-Glucose (R10035, EC 3.2.1.21). Catalysed by beta-glucosidase: KPNJ2_01757.
  Reduced FMN <=> FMN. Reduced FMN + NADP+ <=> FMN + NADPH + H+ (R05706, EC 1.5.1.38). Catalysed by FMN reductase: KPNJ2_03541.
  Reduced FMN <=> Prenylated FMNH2. Dimethylallyl phosphate + Reduced FMN <=> Prenylated FMNH2 + Orthophosphate (R11225, EC 2.5.1.129). Catalysed by flavin prenyltransferase: KPNJ2_01172, KPNJ2_01607.
  2-Hydroxyhepta-2,4-dienedioate <=> 2,4-Dihydroxyhept-2-enedioate. 2-Hydroxyhepta-2,4-dienedioate + H2O <=> 2,4-Dihydroxyhept-2-enedioate (R06897, EC 4.2.1.-). Catalysed by 2-oxo-hept-3-ene-1,7-dioate hydratase: KPNJ2_04776.
  2-Oxohept-3-enedioate <=> 2,4-Dihydroxyhept-2-enedioate. 2-Oxohept-3-enedioate + H2O <=> 2,4-Dihydroxyhept-2-enedioate (R04132, EC 4.2.1.-). Catalysed by 2-oxo-hept-3-ene-1,7-dioate hydratase: KPNJ2_04776.
  L-Ribulose 5-phosphate <=> L-Ribulose. ATP + L-Ribulose <=> ADP + L-Ribulose 5-phosphate (R02439, EC 2.7.1.16). Catalysed by L-ribulokinase: KPNJ2_04631.
  S-(Hydroxymethyl)glutathione <=> S-Formylglutathione. S-(Hydroxymethyl)glutathione + NAD+ <=> S-Formylglutathione + NADH + H+ (R06983, EC 1.1.1.284). Catalysed by S-(hydroxymethyl)glutathione dehydrogenase / alcohol dehydrogenase: KPNJ2_02475, KPNJ2_05585.
  S-Formylglutathione <=> Formate. S-Formylglutathione + H2O <=> Formate + Glutathione (R00527, EC 3.1.2.12). Catalysed by S-formylglutathione hydrolase: KPNJ2_01731, KPNJ2_05587.
  Molybdoenzyme molybdenum cofactor <=> Guanylyl molybdenum cofactor. Molybdoenzyme molybdenum cofactor + GTP <=> Guanylyl molybdenum cofactor + Diphosphate (R11581, EC 2.7.7.77). Catalysed by molybdenum cofactor guanylyltransferase: KPNJ2_05394.
  Ureidoacrylate <=> Aminoacrylate. Ureidoacrylate + H2O <=> Aminoacrylate + Carbamate (R09980, EC 3.5.1.110). Catalysed by ureidoacrylate peracid hydrolase: KPNJ2_03478.
  Dopamine <=> 3,4-Dihydroxyphenylacetaldehyde. Dopamine + H2O + Oxygen <=> 3,4-Dihydroxyphenylacetaldehyde + Ammonia + Hydrogen peroxide (R04300, EC 1.4.3.21). Catalysed by primary-amine oxidase: KPNJ2_03031.
  5-Oxoproline <=> L-Glutamate. ATP + 5-Oxoproline + 2 H2O <=> ADP + Orthophosphate + L-Glutamate (R00251, EC 3.5.2.9). Catalysed by 5-oxoprolinase (ATP-hydrolysing) subunit A: KPNJ2_03846; 5-oxoprolinase (ATP-hydrolysing) subunit B: KPNJ2_03848; 5-oxoprolinase (ATP-hydrolysing) subunit C: KPNJ2_03847.
  Propanoate <=> Propanoyl-CoA. ATP + Propanoate + CoA <=> AMP + Diphosphate + Propanoyl-CoA (R00925, EC 6.2.1.1). Catalysed by acetyl-CoA synthetase: KPNJ2_05104.
  Propanoate <=> Propanoyl-CoA. Acetyl-CoA + Propanoate <=> Acetate + Propanoyl-CoA (R00928, EC 2.8.3.1). Catalysed by propionate CoA-transferase: KPNJ2_02760.
  Propanoate <=> Propanoyl phosphate. ATP + Propanoate <=> ADP + Propanoyl phosphate (R01353, EC 2.7.2.1, 2.7.2.15). Catalysed by acetate kinase: KPNJ2_01623; propionate kinase: KPNJ2_02101; propionate kinase: KPNJ2_01053.
  D-Tagatose 6-phosphate <=> D-Tagatose 1,6-bisphosphate. D-Tagatose 6-phosphate + ATP <=> D-Tagatose 1,6-bisphosphate + ADP (R03236, EC 2.7.1.11). Catalysed by 6-phosphofructokinase 1: KPNJ2_05330, KPNJ2_05361; 6-phosphofructokinase 2: KPNJ2_02229.
  D-Tagatose 1,6-bisphosphate <=> D-Glyceraldehyde 3-phosphate. D-Tagatose 1,6-bisphosphate <=> Glycerone phosphate + D-Glyceraldehyde 3-phosphate (R01069, EC 4.1.2.40). Catalysed by tagatose 1,6-diphosphate aldolase GatY/KbaY: KPNJ2_00647; D-tagatose-1,6-bisphosphate aldolase subunit GatZ/KbaZ: KPNJ2_00643.
  D-Tagatose 6-phosphate <=> D-Tagatose 1,6-bisphosphate. CTP + D-Tagatose 6-phosphate <=> CDP + D-Tagatose 1,6-bisphosphate (R03237, EC 2.7.1.11). Catalysed by 6-phosphofructokinase 1: KPNJ2_05330, KPNJ2_05361; 6-phosphofructokinase 2: KPNJ2_02229.
  D-Tagatose 6-phosphate <=> D-Tagatose 1,6-bisphosphate. UTP + D-Tagatose 6-phosphate <=> UDP + D-Tagatose 1,6-bisphosphate (R03238, EC 2.7.1.11). Catalysed by 6-phosphofructokinase 1: KPNJ2_05330, KPNJ2_05361; 6-phosphofructokinase 2: KPNJ2_02229.
  D-Tagatose 6-phosphate <=> D-Tagatose 1,6-bisphosphate. ITP + D-Tagatose 6-phosphate <=> IDP + D-Tagatose 1,6-bisphosphate (R03239, EC 2.7.1.11). Catalysed by 6-phosphofructokinase 1: KPNJ2_05330, KPNJ2_05361; 6-phosphofructokinase 2: KPNJ2_02229.
  myo-Inositol 4-phosphate <=> myo-Inositol. myo-Inositol 4-phosphate + H2O <=> myo-Inositol + Orthophosphate (R01186, EC 3.1.3.25). Catalysed by myo-inositol-1(or 4)-monophosphatase: KPNJ2_01441, KPNJ2_03941, KPNJ2_05132.
  Glycerone <=> Glycerone phosphate. Phosphoenolpyruvate + Glycerone <=> Pyruvate + Glycerone phosphate (R01012, EC 2.7.1.121). Catalysed by phosphoenolpyruvate---glycerone phosphotransferase subunit DhaK: KPNJ2_00707; phosphoenolpyruvate---glycerone phosphotransferase subunit DhaL: KPNJ2_00706; phosphoenolpyruvate---glycerone phosphotransferase subunit DhaM: KPNJ2_00705.
  Glycerone <=> Glycerol. Glycerol + NAD+ <=> Glycerone + NADH + H+ (R01034, EC 1.1.1.6). Catalysed by glycerol dehydrogenase: KPNJ2_00709, KPNJ2_05310.
  4-Aminobutyraldehyde <=> 4-Aminobutanoate. 4-Aminobutyraldehyde + NAD+ + H2O <=> 4-Aminobutanoate + NADH + H+ (R02549, EC 1.2.1.19). Catalysed by aminobutyraldehyde dehydrogenase: KPNJ2_02507.
  N-Methylputrescine <=> 1-Methylpyrrolinium. N-Methylputrescine + Oxygen + H+ <=> 1-Methylpyrrolinium + Hydrogen peroxide + Ammonia (R04027, EC 1.4.3.21). Catalysed by primary-amine oxidase: KPNJ2_03031.
  Putrescine <=> N-Acetylputrescine. Acetyl-CoA + Putrescine <=> CoA + N-Acetylputrescine (R01154, EC 2.3.1.57). Catalysed by diamine N-acetyltransferase: KPNJ2_02891.
  Putrescine <=> 4-Aminobutyraldehyde. Putrescine + 2-Oxoglutarate <=> 4-Aminobutyraldehyde + L-Glutamate (R01155, EC 2.6.1.82). Catalysed by putrescine aminotransferase: KPNJ2_00700.
